Fatty acid degradation in Escherichia coli O26:H11 (strain 11368 / EHEC)
Subsystem of Path2Models BMID000000141297, a genome-scale metabolic model of Escherichia coli O26:H11 (strain 11368 / EHEC). It holds 35 reactions and 32 genes.
The model assigns no subsystems; reactions are grouped by the KEGG pathway of their KEGG reaction, so a group may be only a fragment of its pathway. Arrows are two-way because the pipeline did not curate directions.

reaction | equation | compartment | EC | gene rule | PMID
MNXR54966_i: Palmitoyl-CoA:oxygen 2-oxidoreductase | H(+) + palmitoyl-CoA + FAD ⇌ H(+) + FADH2 + (E)-hexadec-2-enoyl-CoA | intracellular | 1.3.3.6, 1.3.8.7, 1.3.8.8, 1.3.8.9, 1.3.99.-, 1.3.99.13, 1.3.99.3 | ECO26_0237 | -
MNXR1871_i: (S)-3-Hydroxyhexadecanoyl-CoA hydro-lyase | H2O + (E)-hexadec-2-enoyl-CoA ⇌ (S)-3-hydroxypalmitoyl-CoA | intracellular | 4.2.1.17, 4.2.1.74 | ECO26_1997 or ECO26_3328 or ECO26_4741 | -
MNXR2906_i: (S)-3-Hydroxyhexadecanoyl-CoA:NAD+ oxidoreductase | H(+) + NADH(2-) + 3-oxopalmitoyl-CoA(4-) ⇌ NAD(+) + (S)-3-hydroxypalmitoyl-CoA | intracellular | 1.1.1.211, 1.1.1.35 | ECO26_3328 or ECO26_4741 | -
MNXR2899_i: (S)-3-Hydroxybutanoyl-CoA:NAD+ oxidoreductase | H(+) + NADH(2-) + acetoacetyl-CoA(4-) ⇌ (S)-3-hydroxybutanoyl-CoA(4-) + NAD(+) | intracellular | 1.1.1.157, 1.1.1.211, 1.1.1.35 | ECO26_3328 or ECO26_4741 or ECO26_1999 | -
MNXR1863_i: (S)-3-Hydroxybutanoyl-CoA hydro-lyase | H2O + crotonoyl-CoA(4-) ⇌ (S)-3-hydroxybutanoyl-CoA(4-) | intracellular | 4.2.1.-, 4.2.1.116, 4.2.1.17, 4.2.1.55 | ECO26_1997 or ECO26_3328 or ECO26_4741 or MetaCyc_GCY7_2048_MONOMER or MetaCyc_GCY7_2055_MONOMER | -
MNXR6494_i: (S)-3-Hydroxybutanoyl-CoA 3-epimerase | (R)-3-hydroxybutanoyl-CoA(4-) ⇌ (S)-3-hydroxybutanoyl-CoA(4-) | intracellular | 5.1.2.3 | ECO26_3328 or ECO26_4741 | -
MNXR2901_i: (S)-hydroxyhexanoyl-CoA:NAD+ oxidoreductase | H(+) + NADH(2-) + 3-oxohexanoyl-CoA ⇌ (S)-3-hydroxyhexanoyl-CoA + NAD(+) | intracellular | 1.1.1.211, 1.1.1.35 | ECO26_3328 or ECO26_4741 | -
MNXR1866_i: (S)-Hydroxyhexanoyl-CoA hydro-lyase | H2O + trans-hex-2-enoyl-CoA ⇌ (S)-3-hydroxyhexanoyl-CoA | intracellular | 4.2.1.-, 4.2.1.17, 4.2.1.74 | ECO26_1997 or ECO26_3328 or ECO26_4741 | -
MNXR2902_i: (S)-hydroxyoctanoyl-CoA:NAD+ oxidoreductase | H(+) + NADH(2-) + 3-oxooctanoyl-CoA ⇌ (S)-3-hydroxyoctanoyl-CoA + NAD(+) | intracellular | 1.1.1.211, 1.1.1.35 | ECO26_3328 or ECO26_4741 | -
MNXR1867_i: (S)-Hydroxyoctanoyl-CoA hydro-lyase | H2O + trans-oct-2-enoyl-CoA ⇌ (S)-3-hydroxyoctanoyl-CoA | intracellular | 4.2.1.17, 4.2.1.74 | ECO26_1997 or ECO26_3328 or ECO26_4741 | -
MNXR2903_i: (S)-hydroxydecanoyl-CoA:NAD+ oxidoreductase | H(+) + NADH(2-) + 3-oxodecanoyl-CoA ⇌ (S)-3-hydroxydecanoyl-CoA + NAD(+) | intracellular | 1.1.1.211, 1.1.1.35 | ECO26_3328 or ECO26_4741 | -
MNXR1868_i: (S)-Hydroxydecanoyl-CoA hydro-lyase | H2O + trans-dec-2-enoyl-CoA ⇌ (S)-3-hydroxydecanoyl-CoA | intracellular | 4.2.1.17, 4.2.1.74 | ECO26_1997 or ECO26_3328 or ECO26_4741 or MetaCyc_GCY7_2048_MONOMER or MetaCyc_GCY7_2055_MONOMER | -
MNXR2904_i: (S)-3-hydroxydodecanoyl-CoA:NAD+ oxidoreductase | H(+) + NADH(2-) + 3-oxolauroyl-CoA ⇌ (S)-3-hydroxylauroyl-CoA + NAD(+) | intracellular | 1.1.1.211, 1.1.1.35 | ECO26_3328 or ECO26_4741 | -
MNXR1869_i: (S)-3-Hydroxydodecanoyl-CoA hydro-lyase | H2O + trans-dodec-2-enoyl-CoA(4-) ⇌ (S)-3-hydroxylauroyl-CoA | intracellular | 4.2.1.17, 4.2.1.74 | ECO26_1997 or ECO26_3328 or ECO26_4741 | -
MNXR5765_i: primary_alcohol:NAD+ oxidoreductase | H(+) + NADH(2-) + aldehyde ⇌ NAD(+) + a primary alcohol | intracellular | 1.1.1.1, 1.1.1.71 | ECO26_0392 or ECO26_1752 or ECO26_2076 or ECO26_5012 or MetaCyc_GCY7_402_MONOMER or MetaCyc_GCY7_1802_MONOMER or MetaCyc_GCY7_2134_MONOMER or MetaCyc_GCY7_3592_MONOMER or MetaCyc_GCY7_4246_MONOMER or MetaCyc_GCY7_4832_MONOMER or MetaCyc_GCY7_5180_MONOMER or MetaCyc_GCY7_5624_MONOMER | -
MNXR2905_i: (S)-3-Hydroxytetradecanoyl-CoA:NAD+ oxidoreductase | H(+) + NADH(2-) + 3-oxotetradecanoyl-CoA ⇌ (S)-3-hydroxytetradecanoyl-CoA + NAD(+) | intracellular | 1.1.1.211, 1.1.1.35 | ECO26_3328 or ECO26_4741 | -
MNXR1870_i: (S)-3-Hydroxytetradecanoyl-CoA hydro-lyase | H2O + trans-tetradec-2-enoyl-CoA ⇌ (S)-3-hydroxytetradecanoyl-CoA | intracellular | 4.2.1.17, 4.2.1.74 | ECO26_1997 or ECO26_3328 or ECO26_4741 | -
MNXR20782_i: rubredoxin:NAD+ oxidoreductase | H(+) + 2 a reduced rubredoxin + NAD(+) ⇌ NADH(2-) + 2 an oxidized rubredoxin | intracellular | 1.18.1.1, 1.18.1.3, 1.18.1.4 | ECO26_3589 | -
MNXR5569_i: Aldehyde:NAD+ oxidoreductase | H2O + aldehyde + NAD(+) ⇌ 2 H(+) + NADH(2-) + fatty acid anion | intracellular | 1.2.1.3, 1.2.1.5 | MetaCyc_GCY7_2048_MONOMER or MetaCyc_GCY7_2071_MONOMER or MetaCyc_GCY7_3594_MONOMER or MetaCyc_GCY7_5181_MONOMER | -
MNXR54963_i: Decanoyl-CoA:(acceptor) 2,3-oxidoreductase | H(+) + FADH2 + trans-dec-2-enoyl-CoA ⇌ H(+) + decanoyl-CoA + FAD | intracellular | 1.3.3.6, 1.3.8.7, 1.3.8.8, 1.3.99.-, 1.3.99.13, 1.3.99.3 | ECO26_0237 | -
MNXR346_i: Decanoyl-CoA:acetyl-CoA C-acyltransferase | CoA + 3-oxolauroyl-CoA ⇌ acetyl-CoA(4-) + decanoyl-CoA | intracellular | 2.3.1.155, 2.3.1.16, 2.3.1.9 | ECO26_3329 or ECO26_4742 | -
MNXR343_i: butanoyl-CoA:acetyl-CoA C-butanoyltransferase | CoA + 3-oxohexanoyl-CoA ⇌ acetyl-CoA(4-) + butanoyl-CoA | intracellular | 2.3.1.155, 2.3.1.16, 2.3.1.9 | ECO26_3917 or ECO26_3329 or ECO26_4742 | -
MNXR344_i: Hexanoyl-CoA:acetyl-CoA C-acyltransferase | CoA + 3-oxooctanoyl-CoA ⇌ acetyl-CoA(4-) + hexanoyl-CoA | intracellular | 2.3.1.155, 2.3.1.16, 2.3.1.9 | ECO26_3329 or ECO26_4742 | -
MNXR345_i: Octanoyl-CoA:acetyl-CoA C-acyltransferase | CoA + 3-oxodecanoyl-CoA ⇌ acetyl-CoA(4-) + octanoyl-CoA(4-) | intracellular | 2.3.1.155, 2.3.1.16, 2.3.1.9 | ECO26_3329 or ECO26_4742 | -
MNXR347_i: Lauroyl-CoA:acetyl-CoA C-acyltransferase | CoA + 3-oxotetradecanoyl-CoA ⇌ acetyl-CoA(4-) + lauroyl-CoA(4-) | intracellular | 2.3.1.155, 2.3.1.16, 2.3.1.9 | ECO26_3329 or ECO26_4742 | -
MNXR348_i: myristoyl-CoA:acetylCoA C-myristoyltransferase | CoA + 3-oxopalmitoyl-CoA(4-) ⇌ acetyl-CoA(4-) + myristoyl-CoA(4-) | intracellular | 2.3.1.155, 2.3.1.16, 2.3.1.9 | ECO26_3329 or ECO26_4742 | -
MNXR341_i: Acetyl-CoA:acetyl-CoA C-acetyltransferase | CoA + acetoacetyl-CoA(4-) ⇌ 2 acetyl-CoA(4-) | intracellular | 2.3.1.16, 2.3.1.9 | ECO26_3917 | -
MNXR54965_i: Tetradecanoyl-CoA:(acceptor) 2,3-oxidoreductase | H(+) + myristoyl-CoA(4-) + FAD ⇌ H(+) + FADH2 + trans-tetradec-2-enoyl-CoA | intracellular | 1.3.3.6, 1.3.8.7, 1.3.8.8, 1.3.8.9, 1.3.99.-, 1.3.99.13, 1.3.99.3 | ECO26_0237 | -
MNXR54964_i: Lauroyl-CoA:(acceptor) 2,3-oxidoreductase | H(+) + lauroyl-CoA(4-) + FAD ⇌ H(+) + FADH2 + trans-dodec-2-enoyl-CoA(4-) | intracellular | 1.3.3.6, 1.3.8.7, 1.3.8.8, 1.3.99.-, 1.3.99.13, 1.3.99.3 | ECO26_0237 | -
MNXR54962_i: Octanoyl-CoA:oxygen 2-oxidoreductase | H(+) + octanoyl-CoA(4-) + FAD ⇌ H(+) + FADH2 + trans-oct-2-enoyl-CoA | intracellular | 1.3.3.6, 1.3.8.7, 1.3.8.8, 1.3.99.-, 1.3.99.13, 1.3.99.3 | ECO26_0237 | -
MNXR54961_i: Hexanoyl-CoA:(acceptor) 2,3-oxidoreductase | H(+) + FADH2 + trans-hex-2-enoyl-CoA ⇌ H(+) + hexanoyl-CoA + FAD | intracellular | 1.3.3.6, 1.3.8.1, 1.3.8.7, 1.3.8.8, 1.3.99.-, 1.3.99.13, 1.3.99.2, 1.3.99.3 | ECO26_0237 | -
MNXR54960_i: Butanoyl-CoA:oxygen 2-oxidoreductase | H(+) + crotonoyl-CoA(4-) + FADH2 ⇌ H(+) + butanoyl-CoA + FAD | intracellular | 1.3.3.6, 1.3.8.1, 1.3.8.7, 1.3.99.-, 1.3.99.2, 1.3.99.3 | ECO26_0237 | -
MNXR59248_i: Long-chain-fatty-acid:[acyl-carrier-protein] ligase (AMP-forming) | ATP + oleate + holo-[acyl-carrier protein] ⇌ diphosphate(3-) + AMP + acyl-[acyl-carrier protein] | intracellular | 6.2.1.20 | ECO26_3909 or MetaCyc_GCY7_4030_MONOMER | -
MNXR2003_i: Palmitate:CoA ligase (AMP-forming) | diphosphate(3-) + AMP + palmitoyl-CoA ⇌ palmitate + CoA + ATP | intracellular | 6.2.1.12, 6.2.1.3 | ECO26_2574 or MetaCyc_GCY7_365_MONOMER or MetaCyc_GCY7_2642_MONOMER or MetaCyc_GCY7_4213_MONOMER | -
MNXR41664_i: cis,cis-3,6-Dodecadienoyl-CoA delta3-cis-delta2-trans-isomerase | trans,cis-Lauro-2,6-dienoyl-CoA ⇌ cis,cis-3,6-Dodecadienoyl-CoA | intracellular | 5.3.3.8 | ECO26_3328 or ECO26_4741 | -